Reactions with no subsystem in an organism or community that the file does not name (part 2 of 2)
Subsystem of comModel (ruirnunes/MicrobialCommunity), a genome-scale metabolic model of an organism or community that the file does not name. It holds 171 reactions and 112 genes.

87. [Glycine cleavage system H]-N6-octanoyl-L-lysine + [Fe-S] cluster scaffold protein carrying a [4Fe-4S]2+ cluster + 2 S-Adenosyl-L-methionine + 2 Reduced [2Fe-2S] ferredoxin + 8 H+ <=> Dihydrolipoylprotein + [Fe-S] cluster scaffold protein + 2 Hydrogen sulfide + 4 Fe2+ + 2 L-Methionine + 2 5'-Deoxyadenosine + 2 Oxidized [2Fe-2S] ferredoxin
   [Glycine cleavage system H]-N6-octanoyl-L-lysine + [Fe-S] cluster scaffold protein carrying a [4Fe-4S]2+ cluster + 2 S-Adenosyl-L-methionine + 2 Reduced [2Fe-2S] ferredoxin + 8 H+ <=> 2 L-Methionine + 2 5'-Deoxyadenosine + 2 Oxidized [2Fe-2S] ferredoxin + 4 Fe2+ + [Fe-S] cluster scaffold protein + Dihydrolipoylprotein + 2 Hydrogen sulfide  (cytoplasmic)
   Genes: Afer_0719_aferrooxidans

88. Hydrogen sulfide + L-Aspartate 4-semialdehyde + 2 Reduced ferredoxin + 2 H+ => L-Homocysteine + H2O + 2 Oxidized ferredoxin
   L-Aspartate 4-semialdehyde + 2 Reduced ferredoxin + 2 H+ + Hydrogen sulfide => L-Homocysteine + 2 Oxidized ferredoxin + H2O  (cytoplasmic)
   Genes: Afer_1840_aferrooxidans

89. 2 Reduced ferredoxin + NADP+ + H+ <=> 2 Oxidized ferredoxin + NADPH
   NADP+ + 2 Reduced ferredoxin + H+ <=> NADPH + 2 Oxidized ferredoxin  (cytoplasmic)
   Genes: Afer_0030_aferrooxidans

90. L-Glutamate + 2 Oxidized ferredoxin + H2O => Ammonia + 2-Oxoglutarate + 2 Reduced ferredoxin + 2 H+
   2 Oxidized ferredoxin + H2O + L-Glutamate => Ammonia + 2 Reduced ferredoxin + 2-Oxoglutarate + 2 H+  (cytoplasmic)
   Genes: Afer_1988_aferrooxidans

91. Selenite + 6 Reduced ferredoxin + 8 H+ => Hydrogen selenide + 6 Oxidized ferredoxin + 3 H2O
   6 Reduced ferredoxin + Selenite + 8 H+ => 6 Oxidized ferredoxin + 3 H2O + Hydrogen selenide  (cytoplasmic)
   Genes: Afer_1377_aferrooxidans

92. L-Homocysteine <=> Hydrogen sulfide + 2-Aminobut-2-enoate
   L-Homocysteine <=> 2-Aminobut-2-enoate + Hydrogen sulfide  (cytoplasmic)
   Genes: Afer_1495_aferrooxidans

93. NAD+ + Glycine + Hydrogen sulfide => Nicotinamide + ADP-5-ethyl-4-methylthiazole-2-carboxylate + 3 H2O
   Glycine + NAD+ + Hydrogen sulfide => Nicotinamide + ADP-5-ethyl-4-methylthiazole-2-carboxylate + 3 H2O + H+  (cytoplasmic)

94. 2-Aminobut-2-enoate + H2O <=> 2-Oxobutanoate + Ammonia
   2-Aminobut-2-enoate + H2O <=> 2-Oxobutanoate + Ammonia  (cytoplasmic)

95. 2-Oxobutanoate + 2-(alpha-Hydroxyethyl)thiamine diphosphate => (S)-2-Aceto-2-hydroxybutanoate + Thiamin diphosphate
   2-Oxobutanoate + 2-(alpha-Hydroxyethyl)thiamine diphosphate => (S)-2-Aceto-2-hydroxybutanoate + Thiamin diphosphate  (cytoplasmic)
   Genes: Afer_1601_aferrooxidans or Afer_1547_aferrooxidans or Afer_1546_aferrooxidans

96. 0.1 NADH + 0.1 NAD+ + 0.1 CoA + 0.1 S-Adenosyl-L-methionine + 0.1 Pyridoxal phosphate + 0.1 FAD + 0.1 Heme + 0.1 Glutathione + 0.1 Thiamin diphosphate + 0.1 FMN + 0.1 Riboflavin + 0.1 Tetrahydrofolate + 0.1 Menaquinone-9 => e-Cofactor
   0.144071 Heme + 0.144071 Tetrahydrofolate + 0.144071 Menaquinone-9 + 0.144071 FAD + 0.144071 Thiamin diphosphate + 0.144071 NADH + 0.144071 NAD+ + 0.144071 FMN + 0.144071 Glutathione + 0.144071 CoA + 0.144071 S-Adenosyl-L-methionine + 0.144071 Pyridoxal phosphate + 0.144071 Riboflavin => e-Cofactor  (cytoplasmic)

97. Sedoheptulose 7-phosphate + Thiamin diphosphate <=> alpha,beta-Dihydroxyethyl-TPP + D-Ribose 5-phosphate
   Sedoheptulose 7-phosphate + Thiamin diphosphate <=> D-Ribose 5-phosphate + alpha,beta-Dihydroxyethyl-TPP  (cytoplasmic)
   Genes: Afer_0166_aferrooxidans

98. D-Ribose 5-phosphate + D-Glyceraldehyde 3-phosphate + Ammonia <=> Pyridoxal phosphate + 4 H2O + Orthophosphate
   D-Ribose 5-phosphate + D-Glyceraldehyde 3-phosphate + Ammonia <=> Pyridoxal phosphate + Orthophosphate + 4 H2O  (cytoplasmic)
   Genes: Afer_1220_aferrooxidans or Afer_1221_aferrooxidans

99. 0.2 NADH + 0.2 NAD+ + 0.2 CoA + 0.2 S-Adenosyl-L-methionine + 0.2 Pyridoxal phosphate + 0.2 FAD + 0.2 Glutathione + 0.2 Thiamin diphosphate + 0.2 FMN + 0.2 Riboflavin + 0.2 Tetrahydrofolate + 0.2 Menaquinone-9 => Cofactor_anaerobic
   0.158115 Tetrahydrofolate + 0.158115 Menaquinone-9 + 0.158115 FAD + 0.158115 CoA + 0.158115 Thiamin diphosphate + 0.158115 S-Adenosyl-L-methionine + 0.158115 Pyridoxal phosphate + 0.158115 NADH + 0.158115 NAD+ + 0.158115 FMN + 0.158115 Glutathione + 0.158115 Riboflavin => Cofactor_anaerobic  (cytoplasmic)

100. D-Xylulose 5-phosphate + Thiamin diphosphate => alpha,beta-Dihydroxyethyl-TPP + D-Glyceraldehyde 3-phosphate
   D-Xylulose 5-phosphate + Thiamin diphosphate => D-Glyceraldehyde 3-phosphate + alpha,beta-Dihydroxyethyl-TPP  (cytoplasmic)
   Genes: Afer_0166_aferrooxidans

101. (S)-2-Acetolactate + Thiamin diphosphate => 2-(alpha-Hydroxyethyl)thiamine diphosphate + Pyruvate
   (S)-2-Acetolactate + Thiamin diphosphate => 2-(alpha-Hydroxyethyl)thiamine diphosphate + Pyruvate  (cytoplasmic)
   Genes: Afer_1546_aferrooxidans or Afer_1547_aferrooxidans or Afer_1601_aferrooxidans

102. 2-Iminopropanoate + H2O <=> Pyruvate + Ammonia
   H2O + 2-Iminopropanoate <=> Ammonia + Pyruvate  (cytoplasmic)

103. UTP + Pyruvate => UDP + Phosphoenolpyruvate
   UTP + Pyruvate => UDP + Phosphoenolpyruvate  (cytoplasmic)
   Genes: Afer_1114_aferrooxidans

104. CTP + Pyruvate => CDP + Phosphoenolpyruvate
   CTP + Pyruvate => Phosphoenolpyruvate + CDP  (cytoplasmic)
   Genes: Afer_1114_aferrooxidans

105. ITP + Pyruvate => IDP + Phosphoenolpyruvate
   ITP + Pyruvate => Phosphoenolpyruvate + IDP  (cytoplasmic)
   Genes: Afer_1114_aferrooxidans

106. 2-(alpha-Hydroxyethyl)thiamine diphosphate + Pyruvate => 2-Acetolactate + Thiamin diphosphate
   2-(alpha-Hydroxyethyl)thiamine diphosphate + Pyruvate => 2-Acetolactate + Thiamin diphosphate  (cytoplasmic)
   Genes: Afer_1546_aferrooxidans or Afer_1601_aferrooxidans or Afer_1547_aferrooxidans

107. 2-Iminobutanoate + H2O <=> 2-Oxobutanoate + Ammonia
   2-Iminobutanoate + H2O <=> 2-Oxobutanoate + Ammonia  (cytoplasmic)

108. 2-Aminobut-2-enoate <=> 2-Iminobutanoate
   2-Aminobut-2-enoate <=> 2-Iminobutanoate  (cytoplasmic)

109. Ferrocytochrome c + Fe3+ <=> Ferricytochrome c + Fe2+
   Fe3+ + Ferrocytochrome c <=> Fe2+ + Ferricytochrome c  (cytoplasmic)

110. Fe-coproporphyrin III + 2 H+ <=> Coproporphyrin III + Fe2+
   Fe-coproporphyrin III + 2 H+ <=> Fe2+ + Coproporphyrin III  (cytoplasmic)
   Genes: Afer_1519_aferrooxidans

111. 2 Reduced [2Fe-2S] ferredoxin + NAD+ + H+ <=> 2 Oxidized [2Fe-2S] ferredoxin + NADH
   2 Reduced [2Fe-2S] ferredoxin + NAD+ + H+ <=> 2 Oxidized [2Fe-2S] ferredoxin + NADH  (cytoplasmic)
   Genes: Afer_0564_aferrooxidans

112. 2-Succinylbenzoyl-CoA <=> 1,4-Dihydroxy-2-naphthoate + CoA
   2-Succinylbenzoyl-CoA <=> CoA + 1,4-Dihydroxy-2-naphthoate  (cytoplasmic)
   Genes: Afer_0255_aferrooxidans

113. Fe-coproporphyrin III + 2 Hydrogen peroxide <=> Heme + 2 CO2 + 4 H2O
   Fe-coproporphyrin III + 2 Hydrogen peroxide <=> Heme + 2 CO2 + 4 H2O  (cytoplasmic)
   Genes: Afer_1843_aferrooxidans

114. Harderoheme III + Hydrogen peroxide <=> Heme + CO2 + 2 H2O
   Harderoheme III + Hydrogen peroxide <=> Heme + CO2 + 2 H2O  (cytoplasmic)
   Genes: Afer_1843_aferrooxidans

115. 0.5717997946754172 L-Glutamyl-tRNA(Glu) + 0.9258142553082839 L-Valyl-tRNA(Val) + 1.0144750185629536 L-Leucyl-tRNA + 0.5145394138562018 L-Seryl-tRNA(Ser) + 0.25402441600600095 L-Phenylalanyl-tRNA(Phe) + 0.13368552019191335 L-Tryptophanyl-tRNA(Trp) + 0.05746503880529375 L-Cysteinyl-tRNA(Cys) + 0.5114110703547181 L-Prolyl-tRNA(Pro) + 0.8315984895743439 Glycyl-tRNA(Gly) + 0.14622813105300264 L-Methionyl-tRNA + 0.20625139468427614 L-Histidyl-tRNA(His) + 0.23870430390527644 Glutaminyl-tRNA + 0.5079026477362315 L-Aspartyl-tRNA(Asp) + 0.14760226324524323 L-Asparaginyl-tRNA(Asn) + 0.1693398650522826 L-Tyrosyl-tRNA(Tyr) + 0.5041018565662044 L-Threonyl-tRNA(Thr) + 0.12029504053135645 L-Lysyl-tRNA + 0.8146557320125694 L-Arginyl-tRNA(Arg) + 1.287751903687899 L-Alanyl-tRNA + 0.3830466578008425 L-Isoleucyl-tRNA(Ile) => 0.25402441600600095 tRNA(Phe) + 1.287751903687899 tRNA(ala) + 0.05746503880529375 tRNA(Cys) + 0.14622813105300264 tRNA(Met) + 0.1693398650522826 tRNA(Tyr) + 0.14760226324524323 tRNA(Asn) + 0.12029504053135645 tRNA(Lys) + 0.20625139468427614 tRNA(His) + 0.5079026477362315 tRNA(Asp) + 0.5114110703547181 tRNA(Pro) + 0.9258142553082839 tRNA(Val) + 0.13368552019191335 tRNA(Trp) + 0.23870430390527644 tRNA(Gln) + 0.8315984895743439 tRNA(Gly) + 0.5041018565662044 tRNA(Thr) + 0.8146557320125694 tRNA(Arg) + 0.5145394138562018 tRNA(Ser) + 1.0144750185629536 tRNA(Leu) + 1 e-Protein + 9.34069281361031 H2O + 0.3830466578008425 tRNA(Ile) + 0.5717997946754172 tRNA(Glu)
   0.120295 L-Lysyl-tRNA + 0.206251 L-Histidyl-tRNA(His) + 0.507903 L-Aspartyl-tRNA(Asp) + 0.383047 L-Isoleucyl-tRNA(Ile) + 0.5718 L-Glutamyl-tRNA(Glu) + 0.057465 L-Cysteinyl-tRNA(Cys) + 0.814656 L-Arginyl-tRNA(Arg) + 1.01447 L-Leucyl-tRNA + 0.133686 L-Tryptophanyl-tRNA(Trp) + 0.254024 L-Phenylalanyl-tRNA(Phe) + 0.16934 L-Tyrosyl-tRNA(Tyr) + 0.146228 L-Methionyl-tRNA + 0.238704 Glutaminyl-tRNA + 1.28775 L-Alanyl-tRNA + 0.831598 Glycyl-tRNA(Gly) + 0.147602 L-Asparaginyl-tRNA(Asn) + 0.925814 L-Valyl-tRNA(Val) + 0.511411 L-Prolyl-tRNA(Pro) + 0.514539 L-Seryl-tRNA(Ser) + 0.504102 L-Threonyl-tRNA(Thr) => 0.514539 tRNA(Ser) + 9.34069 H2O + 0.507903 tRNA(Asp) + 0.120295 tRNA(Lys) + 0.146228 tRNA(Met) + 0.147602 tRNA(Asn) + 0.057465 tRNA(Cys) + 0.925814 tRNA(Val) + 0.133686 tRNA(Trp) + 0.504102 tRNA(Thr) + 0.206251 tRNA(His) + 0.831598 tRNA(Gly) + 1.28775 tRNA(Ala) + 0.511411 tRNA(Pro) + 0.16934 tRNA(Tyr) + 0.254024 tRNA(Phe) + 0.814656 tRNA(Arg) + 0.5718 tRNA(Glu) + 0.383047 tRNA(Ile) + 1.01447 tRNA(Leu) + 0.238704 tRNA(Gln) + e-Protein  (cytoplasmic)

116. 18.4 ATP + 18.4 H2O => 18.4 Orthophosphate + 18.4 ADP
   18.3952 ATP + 18.3952 H2O => 18.3952 ADP + 18.3952 Orthophosphate  (cytoplasmic)

117. ATP + HCO3- <=> ADP + Carboxyphosphate
   ATP + HCO3- + H+ <=> Carboxyphosphate + ADP  (cytoplasmic)
   Genes: Afer_1700_aferrooxidans or Afer_1699_aferrooxidans

118. Ammonia + Carboxyphosphate <=> Carbamate + Orthophosphate
   Carboxyphosphate + Ammonia <=> Orthophosphate + Carbamate  (cytoplasmic)
   Genes: Afer_1700_aferrooxidans or Afer_1699_aferrooxidans

119. Ammonia + HCO3- <=> Carbamate + H2O
   Ammonia + HCO3- + H+ <=> Carbamate + H2O  (cytoplasmic)

120. Iminoglycine + H2O => Glyoxylate + Ammonia
   Iminoglycine + H2O => Glyoxylate + Ammonia  (cytoplasmic)
   Genes: Afer_1152_aferrooxidans

121. NADH + Ammonia + Glyoxylate + H+ => H2O + NAD+ + Glycine
   Glyoxylate + Ammonia + NADH + H+ => Glycine + NAD+ + H2O  (cytoplasmic)
   Genes: Afer_0698_aferrooxidans

122. O-Acetyl-L-serine + Thiosulfate + Thioredoxin + H+ => L-Cysteine + Sulfite + Thioredoxin disulfide + Acetate
   O-Acetyl-L-serine + Thiosulfate + Thioredoxin + H+ => L-Cysteine + Acetate + Sulfite + Thioredoxin disulfide  (cytoplasmic)
   Genes: Afer_1336_aferrooxidans or Afer_0269_aferrooxidans

123. Citrate <=> Acetate + Oxaloacetate
   Citrate <=> Acetate + Oxaloacetate  (cytoplasmic)
   Genes: Afer_1777_aferrooxidans

124. Glycerone phosphate + H2O => Glycerone + Orthophosphate
   H2O + Glycerone phosphate => Glycerone + Orthophosphate  (cytoplasmic)
   Genes: Afer_0524_aferrooxidans

125. ATP + (R)-Lipoate + Lipoyl-carrier protein E2 <=> Enzyme N6-(lipoyl)lysine + AMP + Diphosphate
   (R)-Lipoate + Lipoyl-carrier protein E2 + ATP <=> Enzyme N6-(lipoyl)lysine + Diphosphate + AMP  (cytoplasmic)

126. 2 Geranylgeranyl diphosphate <=> 15-cis-Phytoene + 2 Diphosphate
   2 Geranylgeranyl diphosphate <=> 2 Diphosphate + 15-cis-Phytoene  (cytoplasmic)
   Genes: Afer_0469_aferrooxidans

127. L-Histidinol + 2 NAD+ + H2O <=> L-Histidine + 2 NADH + 2 H+
   L-Histidinol + 2 NAD+ + H2O <=> L-Histidine + 2 NADH + 2 H+  (cytoplasmic)
   Genes: Afer_1111_aferrooxidans

128. 2-Dehydropantoate <=> 3-Methyl-2-oxobutanoic acid + Formaldehyde
   2-Dehydropantoate <=> Formaldehyde + 3-Methyl-2-oxobutanoic acid  (cytoplasmic)
   Genes: Afer_0040_aferrooxidans

129. D-Alanine + H2O + Oxygen => Pyruvate + Ammonia + Hydrogen peroxide
   D-Alanine + Oxygen + H2O => Ammonia + Hydrogen peroxide + Pyruvate  (cytoplasmic)
   Genes: Afer_1152_aferrooxidans

130. Dehydroalanine <=> 2-Iminopropanoate
   Dehydroalanine <=> 2-Iminopropanoate  (cytoplasmic)

131. ATP + (R)-Lipoate + Glycine cleavage system H <=> Lipoylprotein + AMP + Diphosphate
   (R)-Lipoate + Glycine cleavage system H + ATP <=> Diphosphate + Lipoylprotein + AMP  (cytoplasmic)
   Genes: Afer_1056_aferrooxidans or Afer_1054_aferrooxidans

132. Glycerophosphoglycoglycerolipid <=> Lipoteichoic acid
   Glycerophosphoglycoglycerolipid <=> Lipoteichoic acid  (cytoplasmic)

133. e_CellWall__cytop_aferrooxidans
   0.136587 Lipoteichoic acid + 0.166939 Undecaprenyl-diphospho-N-acetylmuramoyl-(N-acetylglucosamine)-L-alanyl-D-glutamyl-meso-2,6-diaminopimeloyl-D-alanyl-D-alanine => e-CellWall  (cytoplasmic)

134. Cobyrinate + L-Glutamine + ATP + H2O <=> Cobyrinate c-monamide + L-Glutamate + ADP + Orthophosphate
   L-Glutamine + ATP + Cobyrinate + H2O <=> Cobyrinate c-monamide + ADP + Orthophosphate + L-Glutamate  (cytoplasmic)
   Genes: Afer_0805_aferrooxidans

135. Cobyrinate c-monamide + L-Glutamine + ATP + H2O <=> Cob(II)yrinate a,c diamide + L-Glutamate + ADP + Orthophosphate
   Cobyrinate c-monamide + L-Glutamine + ATP + H2O <=> ADP + Orthophosphate + L-Glutamate + Cob(II)yrinate a,c diamide  (cytoplasmic)
   Genes: Afer_0805_aferrooxidans

136. N-(5'-Phospho-D-1'-ribulosylformimino)-5-amino-1-(5''-phospho-D-ribosyl)-4-imidazolecarboxamide + Ammonia <=> 1-(5'-Phosphoribosyl)-5-amino-4-imidazolecarboxamide + D-erythro-1-(Imidazol-4-yl)glycerol 3-phosphate + H2O
   N-(5'-Phospho-D-1'-ribulosylformimino)-5-amino-1-(5''-phospho-D-ribosyl)-4-imidazolecarboxamide + Ammonia <=> D-erythro-1-(Imidazol-4-yl)glycerol 3-phosphate + 1-(5'-Phosphoribosyl)-5-amino-4-imidazolecarboxamide + H2O  (cytoplasmic)

137. e_Lipid__cytop_aferrooxidans
   0.0308917 Phosphatidylserine + 0.00772291 Cardiolipin + 0.324362 Phosphatidylethanolamine + 0.864966 Phosphatidylglycerol => e-Lipid  (cytoplasmic)

138. e_FattyAcid__cytop_aferrooxidans
   0.00901804 Tetradecanoic acid + 0.898798 Hexadecanoic acid + 0.0921844 Octadecanoic acid => e-FattyAcid  (cytoplasmic)

139. FA_AcylCoA__cytop_aferrooxidans
   CoA + e-FattyAcid + ATP => Acyl-CoA + Diphosphate + AMP  (cytoplasmic)

140. Fe-coproporphyrin III + Hydrogen peroxide <=> Harderoheme III + CO2 + 2 H2O
   Fe-coproporphyrin III + Hydrogen peroxide <=> Harderoheme III + CO2 + 2 H2O  (cytoplasmic)
   Genes: Afer_1843_aferrooxidans

141. 2-C-Methyl-D-erythritol 2,4-cyclodiphosphate + Reduced flavodoxin => 1-Hydroxy-2-methyl-2-butenyl 4-diphosphate + H2O + Oxidized flavodoxin
   2-C-Methyl-D-erythritol 2,4-cyclodiphosphate + 2 H+ + Reduced flavodoxin => 1-Hydroxy-2-methyl-2-butenyl 4-diphosphate + Oxidized flavodoxin + H2O  (cytoplasmic)
   Genes: Afer_0633_aferrooxidans

142. Reduced flavodoxin + NADP+ <=> Oxidized flavodoxin + NADPH + H+
   NADP+ + H+ + Reduced flavodoxin <=> NADPH + Oxidized flavodoxin  (cytoplasmic)

143. 0.4198620843428011 UTP + 0.5845594876965287 ATP + 0.9936930971444581 CTP + 1.0884989918062242 GTP => 3.086613660990012 PPI + 1 e-RNA
   0.993693 CTP + 0.419862 UTP + 1.0885 GTP + 0.58456 ATP => 3.08661 Diphosphate + e-RNA  (cytoplasmic)

144. Polyphosphate(n) + H2O => Polyphosphate(n-1) + Orthophosphate
   H2O + Triphosphate => Diphosphate + Orthophosphate  (cytoplasmic)
   Genes: Afer_1033_aferrooxidans or Afer_1006_aferrooxidans

145. D-Mannose 6-phosphate <=> D-Fructose 6-phosphate
   D-Mannose 6-phosphate <=> D-Fructose 6-phosphate  (cytoplasmic)
   Genes: Afer_1766_aferrooxidans

146. Citrate <=> Isocitrate
   Citrate <=> Isocitrate  (cytoplasmic)
   Genes: Afer_1408_aferrooxidans

147. 2 Glutathione + NAD+ <=> Glutathione disulfide + NADH + H+
   NAD+ + 2 Glutathione <=> Glutathione disulfide + NADH + H+  (cytoplasmic)
   Genes: Afer_2009_aferrooxidans

148. ATP + Undecaprenyl-diphospho-N-acetylmuramoyl-(N-acetylglucosamine)-L-alanyl-gamma-D-glutamyl-L-lysyl-D-alanyl-D-alanine <=> ADP + beta-D-GlcNAc-(1->4)-Mur2Ac(oyl-L-Ala-gamma-D-O-P-Glu-L-Lys-D-Ala-D-Ala)-diphospho-ditrans,octacis-undecaprenol
   Undecaprenyl-diphospho-N-acetylmuramoyl-(N-acetylglucosamine)-L-alanyl-gamma-D-glutamyl-L-lysyl-D-alanyl-D-alanine + ATP <=> beta-D-GlcNAc-(1->4)-Mur2Ac(oyl-L-Ala-gamma-D-O-P-Glu-L-Lys-D-Ala-D-Ala)-diphospho-ditrans,octacis-undecaprenol + ADP  (cytoplasmic)
   Genes: Afer_1442_aferrooxidans

149. beta-D-GlcNAc-(1->4)-Mur2Ac(oyl-L-Ala-gamma-D-O-P-Glu-L-Lys-D-Ala-D-Ala)-diphospho-ditrans,octacis-undecaprenol + Ammonia <=> Undecaprenyl-diphospho-N-acetylmuramoyl-(N-acetylglucosamine)-L-alanyl-D-isoglutaminyl-L-lysyl-D-alanyl-D-alanine + Orthophosphate
   beta-D-GlcNAc-(1->4)-Mur2Ac(oyl-L-Ala-gamma-D-O-P-Glu-L-Lys-D-Ala-D-Ala)-diphospho-ditrans,octacis-undecaprenol + Ammonia <=> Undecaprenyl-diphospho-N-acetylmuramoyl-(N-acetylglucosamine)-L-alanyl-D-isoglutaminyl-L-lysyl-D-alanyl-D-alanine + Orthophosphate  (cytoplasmic)
   Genes: Afer_1442_aferrooxidans

150. Acyl-[acyl-carrier protein] + NADP+ <=> trans-2,3-Dehydroacyl-[acyl-carrier protein] + NADPH + H+
   NADP+ + 2 CO2 + Acyl-[acyl-carrier protein] + 11 H+ <=> NADPH + trans-2,3-Dehydroacyl-[acyl-carrier protein] + 4 H2O  (cytoplasmic)
   Genes: Afer_1057_aferrooxidans

151. 2 Geranylgeranyl diphosphate <=> all-trans-Phytoene + 2 Diphosphate
   2 Geranylgeranyl diphosphate <=> 2 Diphosphate + all-trans-Phytoene  (cytoplasmic)
   Genes: Afer_0469_aferrooxidans

152. D-Glucose 6-phosphate + NAD+ <=> D-Glucono-1,5-lactone 6-phosphate + NADH + H+
   D-Glucose 6-phosphate + NAD+ <=> D-Glucono-1,5-lactone 6-phosphate + NADH + H+  (cytoplasmic)
   Genes: Afer_0496_aferrooxidans or Afer_1521_aferrooxidans

153. Carbohydrate__cytop_aferrooxidans
   2.92144 alpha,alpha-Trehalose => e-Carbohydrate  (cytoplasmic)

154. Acyl-[acyl-carrier protein] + Malonyl-[acyl-carrier protein] => 3-Oxoacyl-[acyl-carrier protein] + CO2 + Acyl-carrier protein
   Malonyl-[acyl-carrier protein] + Acyl-[acyl-carrier protein] => CO2 + 3-Oxoacyl-[acyl-carrier protein] + Acyl-carrier protein  (cytoplasmic)
   Genes: Afer_1089_aferrooxidans

155. Oxygen + 4 Ferrocytochrome c + 4 H+ => 4 Ferricytochrome c + 2 H2O
   Oxygen + 4 Ferrocytochrome c + 4 H+ => 4 Ferricytochrome c + 2 H2O  (cytoplasmic)
   Genes: Afer_1707_aferrooxidans or Afer_1828_aferrooxidans or Afer_1823_aferrooxidans or Afer_1824_aferrooxidans

156. Succinyl-CoA + H2O => CoA + Succinate
   Succinyl-CoA + H2O => Succinate + CoA  (cytoplasmic)
   Genes: Afer_1834_aferrooxidans

157. beta-D-Glucose 6-phosphate + NAD+ => D-Glucono-1,5-lactone 6-phosphate + NADH + H+
   beta-D-Glucose 6-phosphate + NAD+ => D-Glucono-1,5-lactone 6-phosphate + NADH + H+  (cytoplasmic)
   Genes: Afer_1521_aferrooxidans or Afer_0496_aferrooxidans

158. Glutathione + Sulfur => S-Sulfanylglutathione
   Glutathione + Sulfur => S-Sulfanylglutathione  (cytoplasmic)

159. NADPH + Sulfur + H+ => NADP+ + Hydrogen sulfide
   NADPH + H+ + Sulfur => NADP+ + Hydrogen sulfide  (cytoplasmic)
   Genes: Atc_3p04_acaldus

160. 2 Fe3+ + Hydrogen sulfide => 2 Sulfur + 2 H+ + Fe2+
   2 Fe3+ + Hydrogen sulfide => Fe2+ + 2 H+ + 2 Sulfur  (cytoplasmic)

161. NADH + Sulfur + H+ => NAD+ + Hydrogen sulfide
   NADH + H+ + Sulfur => NAD+ + Hydrogen sulfide  (cytoplasmic)
   Genes: Atc_3p04_acaldus

162. NAD+ + Glycine + Hydrogen sulfide => Nicotinamide + ADP-5-ethyl-4-methylthiazole-2-carboxylate + 3 H2O
   Glycine + NAD+ + Hydrogen sulfide => Nicotinamide + ADP-5-ethyl-4-methylthiazole-2-carboxylate + 3 H2O + H+  (cytoplasmic)

163. Ferricytochrome c + Fe2+ <=> Ferrocytochrome c + Fe3+
   Fe2+ + Ferricytochrome c <=> Fe3+ + Ferrocytochrome c  (cytoplasmic)

164. FADH2 + 2 Fe3+ => FAD + 2 H+ + 2 Fe2+
   2 Fe3+ + FADH2 => 2 Fe2+ + FAD + 2 H+  (cytoplasmic)

165. ATP + [L-Glutamate:ammonia ligase (ADP-forming)] <=> Diphosphate + Adenylyl-[L-glutamate:ammonia ligase (ADP-forming)]
   [L-Glutamate:ammonia ligase (ADP-forming)] + ATP <=> Adenylyl-[L-glutamate:ammonia ligase (ADP-forming)] + Diphosphate  (cytoplasmic)
   Genes: Atc_1971_acaldus

166. Adenylyl-[L-glutamate:ammonia ligase (ADP-forming)] + Orthophosphate => ADP + [L-Glutamate:ammonia ligase (ADP-forming)]
   Adenylyl-[L-glutamate:ammonia ligase (ADP-forming)] + Orthophosphate => ADP + [L-Glutamate:ammonia ligase (ADP-forming)]  (cytoplasmic)
   Genes: Atc_1971_acaldus

167. Protein glutamate methyl ester + H2O => Protein glutamate + Methanol
   Protein glutamate methyl ester + H2O => Protein glutamate + Methanol  (cytoplasmic)
   Genes: Afer_0214_aferrooxidans

168. Methanol + Hydrogen peroxide => Formaldehyde + 2 H2O
   Hydrogen peroxide + Methanol => Formaldehyde + 2 H2O  (cytoplasmic)
   Genes: Afer_0295_aferrooxidans

169. S-Adenosyl-L-methionine + Protein glutamate => S-Adenosyl-L-homocysteine + Protein glutamate methyl ester
   Protein glutamate + S-Adenosyl-L-methionine => Protein glutamate methyl ester + S-Adenosyl-L-homocysteine  (cytoplasmic)
   Genes: Afer_0215_aferrooxidans

170. 2 Ubiquinol + Oxygen + 4 H+ => 2 Ubiquinone + 2 H2O + 4 H+
   2 Menaquinol-9 + Oxygen => 2 Menaquinone-9 + 2 H2O  (cytoplasmic)
   Genes: Afer_0525_aferrooxidans

171. Glycolate + Menaquinone-9 => Glyoxylate + Menaquinol-9
   Glycolate + Menaquinone-9 => Glyoxylate + Menaquinol-9  (cytoplasmic)